One subsystem of Genome-scale model of Yarrowia lipolytica W29 (yhong075-sketch/iyali26_gem), a genome-scale metabolic model of Yarrowia lipolytica: 34 reactions and 6 genes.

1. fatty-acid--CoA ligase (decanoate), EC 6.2.1.3, 6.2.1.2
   CoA + ATP + decanoate => decanoyl-CoA + AMP + diphosphate  (peroxisome)
   Genes: YALI1_E19172g

2. fatty-acid--CoA ligase (dodecanoate)
   CoA + ATP + laurate => lauroyl-CoA + AMP + diphosphate  (peroxisome)
   Genes: YALI1_E19172g

3. fatty-acid--CoA ligase (hexadecanoate), EC 6.2.1.3
   CoA + ATP + palmitate => palmitoyl-CoA + AMP + diphosphate  (peroxisome)
   Genes: YALI1_E19172g

4. fatty-acid--CoA ligase (octanoate), EC 6.2.1.3, 6.2.1.2, 6.2.1.1
   CoA + ATP + octanoate => octanoyl-CoA + AMP + diphosphate  (peroxisome)
   Genes: YALI1_E19172g

5. fatty-acid--CoA ligase (tetradecanoate), EC 6.2.1.3, 6.2.1.-
   CoA + ATP + myristate => myristoyl-CoA + AMP + diphosphate  (peroxisome)
   Genes: YALI1_E19172g

6. elongase I (3-oxotetradecanoyl-CoA), EC 2.3.1.199, 2.3.1.-
   lauroyl-CoA + malonyl-CoA => CoA + CO2 + 3-oxotetradecanoyl-CoA  (endosomal membrane)
   Genes: YALI1_B26350g

7. B-ketoacyl-CoA reductase ((S)-3-hydroxytetradecanoyl-CoA), EC 1.1.1.330
   H+_p+1 + 3-oxotetradecanoyl-CoA + NADPH => NADP(+)_C21H28N7O17P3 + (S)-3-hydroxytetradecanoyl-CoA  (endosomal membrane)
   Genes: COBRAProtein882

8. B-hydroxyacyl-CoA dehydratase (trans-tetradec-2-enoyl-CoA), EC 4.2.1.74, 4.2.1.134
   (S)-3-hydroxytetradecanoyl-CoA <=> H2O + trans-tetradec-2-enoyl-CoA + 4 H+_p+1  (endosomal membrane)
   Genes: YALI1_F15781g

9. trans-2-enoyl-CoA reductase (n-C14:0CoA), EC 1.3.1.93
   5 H+_p+1 + NADPH + trans-tetradec-2-enoyl-CoA => myristoyl-CoA + NADP(+)_C21H28N7O17P3  (endosomal membrane)
   Genes: YALI1_A05116g

10. elongase I (3-oxopalmitoyl-CoA), EC 2.3.1.199, 2.3.1.-
   malonyl-CoA + myristoyl-CoA => 4 H+_p+1 + CoA + CO2 + 3-oxopalmitoyl-CoA  (endosomal membrane)
   Genes: YALI1_B26350g

11. B-ketoacyl-CoA reductase ((S)-3-hydroxypalmitoyl-CoA), EC 1.1.1.330
   5 H+_p+1 + 3-oxopalmitoyl-CoA + NADPH => NADP(+)_C21H28N7O17P3 + (S)-3-hydroxypalmitoyl-CoA  (endosomal membrane)
   Genes: COBRAProtein882

12. B-hydroxyacyl-CoA dehydratase (trans-hexadec-2-enoyl-CoA), EC 4.2.1.74, 4.2.1.134
   (S)-3-hydroxypalmitoyl-CoA <=> H2O + trans-hexadec-2-enoyl-CoA  (endosomal membrane)
   Genes: YALI1_F15781g

13. trans-2-enoyl-CoA reductase (n-C16:0CoA), EC 1.3.1.93
   H+_p+1 + NADPH + trans-hexadec-2-enoyl-CoA => palmitoyl-CoA + NADP(+)_C21H28N7O17P3  (endosomal membrane)
   Genes: YALI1_A05116g

14. elongase II (3-oxooctadecanoyl-CoA), EC 2.3.1.199, 2.3.1.-
   malonyl-CoA + palmitoyl-CoA => CoA + CO2 + 3-oxooctadecanoyl-CoA  (endosomal membrane)
   Genes: YALI1_B26350g

15. B-ketoacyl-CoA reductase (3-hydroxyoctadecanoyl-CoA), EC 1.1.1.330
   H+_p+1 + 3-oxooctadecanoyl-CoA + NADPH => NADP(+)_C21H28N7O17P3 + 3-hydroxyoctadecanoyl-CoA  (endosomal membrane)
   Genes: COBRAProtein882

16. B-hydroxyacyl-CoA dehydratase (trans-octadec-2-enoyl-CoA), EC 4.2.1.74, 4.2.1.134
   3-hydroxyoctadecanoyl-CoA <=> H2O + trans-octadec-2-enoyl-CoA  (endosomal membrane)
   Genes: YALI1_F15781g

17. trans-2-enoyl-CoA reductase (n-C18:0CoA), EC 1.3.1.93
   H+_p+1 + NADPH + trans-octadec-2-enoyl-CoA => stearoyl-CoA + NADP(+)_C21H28N7O17P3  (endosomal membrane)
   Genes: YALI1_A05116g

18. elongase II or III (3-oxoicosanoyl-CoA), EC 2.3.1.199, 2.3.1.-
   malonyl-CoA + stearoyl-CoA => CoA + CO2 + 3-oxoicosanoyl-CoA  (endosomal membrane)
   Genes: YALI1_B26350g

19. B-ketoacyl-CoA reductase (3-hydroxyicosanoyl-CoA), EC 1.1.1.330
   H+_p+1 + 3-oxoicosanoyl-CoA + NADPH => NADP(+)_C21H28N7O17P3 + 3-hydroxyicosanoyl-CoA  (endosomal membrane)
   Genes: COBRAProtein882

20. B-hydroxyacyl-CoA dehydratase (trans-icos-2-enoyl-CoA), EC 4.2.1.74, 4.2.1.134
   3-hydroxyicosanoyl-CoA <=> H2O + trans-icos-2-enoyl-CoA  (endosomal membrane)
   Genes: YALI1_F15781g

21. trans-2-enoyl-CoA reductase (n-C20:0CoA), EC 1.3.1.93
   H+_p+1 + NADPH + trans-icos-2-enoyl-CoA => icosanoyl-CoA + NADP(+)_C21H28N7O17P3  (endosomal membrane)
   Genes: YALI1_A05116g

22. elongase II or III (3-oxodocosanoyl-CoA), EC 2.3.1.199, 2.3.1.-
   H+_p+1 + malonyl-CoA + icosanoyl-CoA => CoA + CO2 + 3-oxodocosanoyl-CoA  (endosomal membrane)
   Genes: YALI1_B26350g

23. B-ketoacyl-CoA reductase (3-hydroxydocosanoyl-CoA), EC 1.1.1.330
   H+_p+1 + 3-oxodocosanoyl-CoA + NADPH => NADP(+)_C21H28N7O17P3 + 3-hydroxydocosanoyl-CoA  (endosomal membrane)
   Genes: COBRAProtein882

24. B-hydroxyacyl-CoA dehydratase (trans-docos-2-enoyl-CoA), EC 4.2.1.74, 4.2.1.134
   3-hydroxydocosanoyl-CoA <=> H2O + trans-docos-2-enoyl-CoA  (endosomal membrane)
   Genes: YALI1_F15781g

25. trans-2-enoyl-CoA reductase (n-C22:0CoA), EC 1.3.1.93
   H+_p+1 + NADPH + trans-docos-2-enoyl-CoA => docosanoyl-CoA + NADP(+)_C21H28N7O17P3  (endosomal membrane)
   Genes: YALI1_A05116g

26. elongase II or III (3-oxotetracosanoyl-CoA), EC 2.3.1.199, 2.3.1.-
   malonyl-CoA + docosanoyl-CoA => CoA + CO2 + 3-oxotetracosanoyl-CoA  (endosomal membrane)
   Genes: YALI1_B26350g

27. B-ketoacyl-CoA reductase (3-hydroxytetracosanoyl-CoA), EC 1.1.1.330
   H+_p+1 + 3-oxotetracosanoyl-CoA + NADPH => NADP(+)_C21H28N7O17P3 + 3-hydroxytetracosanoyl-CoA  (endosomal membrane)
   Genes: COBRAProtein882

28. B-hydroxyacyl-CoA dehydratase (trans-tetracos-2-enoyl-CoA), EC 4.2.1.74, 4.2.1.134
   3-hydroxytetracosanoyl-CoA <=> H2O + trans-tetracos-2-enoyl-CoA  (endosomal membrane)
   Genes: YALI1_F15781g

29. trans-2-enoyl-CoA reductase (n-C24:0CoA), EC 1.3.1.93
   H+_p+1 + NADPH + trans-tetracos-2-enoyl-CoA => tetracosanoyl-CoA + NADP(+)_C21H28N7O17P3  (endosomal membrane)
   Genes: YALI1_A05116g

30. elongase III (3-oxohexacosanoyl-CoA), EC 2.3.1.199, 2.3.1.-
   malonyl-CoA + tetracosanoyl-CoA => CoA + CO2 + 3-oxohexacosanoyl-CoA  (endosomal membrane)
   Genes: YALI1_B26350g

31. B-ketoacyl-CoA reductase ((S)-3-hydroxyhexacosanoyl-CoA), EC 1.1.1.330
   H+_p+1 + 3-oxohexacosanoyl-CoA + NADPH => NADP(+)_C21H28N7O17P3 + (S)-3-hydroxyhexacosanoyl-CoA  (endosomal membrane)
   Genes: COBRAProtein882

32. B-hydroxyacyl-CoA dehydratase (trans-hexacos-2-enoyl-CoA), EC 4.2.1.74, 4.2.1.134
   (S)-3-hydroxyhexacosanoyl-CoA <=> H2O + trans-hexacos-2-enoyl-CoA  (endosomal membrane)
   Genes: YALI1_F15781g

33. trans-2-enoyl-CoA reductase (n-C26:0CoA), EC 1.3.1.93
   H+_p+1 + NADPH + trans-hexacos-2-enoyl-CoA => NADP(+)_C21H28N7O17P3 + hexacosanoyl-CoA  (endosomal membrane)
   Genes: YALI1_A05116g

34. oleoyl-CoA desaturase (n-C18:1CoA - n-C18:2CoA), ER membrane, EC 1.14.19.1
   oleoyl-CoA + oxygen + NADH => 2 H2O + NAD + linoleoyl-CoA  (endosomal membrane)
   Genes: YALI1_C07638g

Genes: YALI1_E19172g, YALI1_B26350g, COBRAProtein882, YALI1_F15781g, YALI1_A05116g, YALI1_C07638g

Subsystem: Fatty acid elongation